Path2Models BMID000000140325: Taurine and hypotaurine metabolism
Organism: Ammonifex degensii (strain DSM 10501 / KC4)
3 reactions and 2 genes.
The model assigns no subsystems; reactions are grouped by the KEGG pathway of their KEGG reaction, so a group may be only a fragment of its pathway. Arrows are two-way because the pipeline did not curate directions.

1. L-glutamate:NAD+ oxidoreductase (deaminating) (MNXR32818_i), EC 1.4.1.2, 1.4.1.3, 1.4.1.4
   H2O + NAD(+) + L-glutamate <=> H(+) + NADH(2-) + NH4(+) + 2-oxoglutarate  (intracellular)
   Genes: Adeg_0384 or Adeg_1380

2. ATP:acetate phosphotransferase (MNXR390_i), EC 2.7.2.1, 2.7.2.15
   acetyl phosphate(2-) + ADP <=> acetate + ATP  (intracellular)

3. acetyl-CoA:phosphate acetyltransferase (MNXR4502_i), EC 2.3.1.8
   CoA + acetyl phosphate(2-) <=> acetyl-CoA(4-) + phosphate  (intracellular)